One subsystem of GCF_964246095.1 (pascalaldo/bigg_models_data), a genome-scale metabolic model of an organism or community that the file does not name: 4 reactions and 4 genes.
The model file names no subsystems; reactions are grouped by the subsystem or pathway that their identifiers have in BiGG, VMH, KEGG or MetaCyc, so a group may be only a fragment of its pathway.

1. Acetyl CoA C acyltransferase  decanoyl CoA, EC 2.3.1.16
   Acetyl-CoA + Decanoyl CoA <-> 3-Oxododecanoyl-CoA + CoA  (cytosol)

2. Acyl CoA dehydrogenase  decanoyl CoA, EC 1.3.99.3
   Decanoyl CoA + NAD+ <-> Trans-Dec-2-enoyl-CoA + H+ + NADH  (cytosol)
   Genes: CLOINNGCF_964246095_14040

3. Acyl-CoA dehydrogenase (hexadecanoyl-CoA)
   NAD+ + Palmitoyl-CoA (n-C16:0CoA) <-> H+ + Trans-Hexadec-2-enoyl-CoA + NADH  (cytosol)
   Genes: CLOINNGCF_964246095_14040

4. B-ketoacyl synthetase (n-C14:0), EC 2.3.1.41
   Acetyl-CoA + 17 H+ + 6 Malonyl CoA + 12 NADPH -> 6 CO2 + 7 CoA + 5 H2O + 12 NADP+ + Tetradecanoate (n-C14:0)  (cytosol)
   Genes: (CLOINNGCF_964246095_03520 and CLOINNGCF_964246095_03525) or (CLOINNGCF_964246095_03515 and CLOINNGCF_964246095_03520 and CLOINNGCF_964246095_03525)

Subsystem: Lipids